Pathway: Biosynthesis of cofactors - Arthrobacter sp. NyZ413
KEGG pathway artn01240
Organism: Arthrobacter sp. NyZ413 (Prokaryotes > Bacteria > Actinomycetota > Arthrobacter)
Genes are placed on KEGG's reference pathway by orthology. The organism may not use every step.
Class: Pathway map

## Heme biosynthesis, bacteria, glutamyl-tRNA => coproporphyrin III => heme (module M00926, complete in this genome)
1) L-Glutamyl-tRNA(Glu) => (S)-4-Amino-5-oxopentanoate. L-Glutamyl-tRNA(Glu) + NADPH + H+ <=> (S)-4-Amino-5-oxopentanoate + tRNA(Glu) + NADP+ (R04109, EC 1.2.1.70). Catalysed by glutamyl-tRNA reductase: ABCW42_14475.
2) (S)-4-Amino-5-oxopentanoate => 5-Aminolevulinate. 5-Aminolevulinate <=> (S)-4-Amino-5-oxopentanoate (R02272, EC 5.4.3.8). Catalysed by glutamate-1-semialdehyde 2,1-aminomutase: ABCW42_03510, hemL (ABCW42_14430).
3) 5-Aminolevulinate => Porphobilinogen. 2 5-Aminolevulinate <=> Porphobilinogen + 2 H2O (R00036, EC 4.2.1.24). Catalysed by porphobilinogen synthase: hemB (ABCW42_14440).
4) Porphobilinogen => Hydroxymethylbilane. 4 Porphobilinogen + H2O <=> Hydroxymethylbilane + 4 Ammonia (R00084, EC 2.5.1.61). Catalysed by hydroxymethylbilane synthase: hemC (ABCW42_14450).
5) Hydroxymethylbilane => Uroporphyrinogen III. Hydroxymethylbilane <=> Uroporphyrinogen III + H2O (R03165, EC 4.2.1.75). Catalysed by uroporphyrinogen-III synthase: ABCW42_06440; uroporphyrinogen III methyltransferase / synthase: ABCW42_14445.
6) Uroporphyrinogen III => Coproporphyrinogen III. Uroporphyrinogen III <=> Coproporphyrinogen III + 4 CO2 (R03197, EC 4.1.1.37). Catalysed by uroporphyrinogen decarboxylase: hemE (ABCW42_14470).
7) Coproporphyrinogen III => Coproporphyrin III. Coproporphyrinogen III + 3 Oxygen <=> Coproporphyrin III + 3 Hydrogen peroxide (R04178, EC 1.3.3.15). Catalysed by protoporphyrinogen/coproporphyrinogen III oxidase: hemG (ABCW42_14465).
8) Coproporphyrin III => Fe-coproporphyrin III. Fe-coproporphyrin III + 2 H+ <=> Coproporphyrin III + Fe2+ (R11329, EC 4.99.1.9). Catalysed by protoporphyrin/coproporphyrin ferrochelatase: ABCW42_14455.
9) Fe-coproporphyrin III => Heme. Fe-coproporphyrin III + 2 Hydrogen peroxide <=> Heme + 2 CO2 + 4 H2O (R11522, EC 1.3.98.5). Catalysed by hydrogen peroxide-dependent heme synthase: hemQ (ABCW42_14460).

## Siroheme biosynthesis, glutamyl-tRNA => siroheme (module M00846, complete in this genome)
1) L-Glutamyl-tRNA(Glu) => (S)-4-Amino-5-oxopentanoate. Reaction R04109 (ABCW42_14475), as in step 1 of module M00926.
2) (S)-4-Amino-5-oxopentanoate => 5-Aminolevulinate. Reaction R02272 (ABCW42_03510, hemL), as in step 2 of module M00926.
3) 5-Aminolevulinate => Porphobilinogen. Reaction R00036 (hemB), as in step 3 of module M00926.
4) Porphobilinogen => Hydroxymethylbilane. Reaction R00084 (hemC), as in step 4 of module M00926.
5) Hydroxymethylbilane => Uroporphyrinogen III. Reaction R03165 (ABCW42_06440, ABCW42_14445), as in step 5 of module M00926.
6) Uroporphyrinogen III => Precorrin 2. 2 S-Adenosyl-L-methionine + Uroporphyrinogen III <=> 2 S-Adenosyl-L-homocysteine + Precorrin 2 (R03194, EC 2.1.1.107). Catalysed by uroporphyrin-III C-methyltransferase / precorrin-2 dehydrogenase / sirohydrochlorin ferrochelatase: cobA (ABCW42_16160); uroporphyrin-III C-methyltransferase: cobA (ABCW42_06445); uroporphyrinogen III methyltransferase / synthase: ABCW42_14445.
7) Precorrin 2 => Sirohydrochlorin. Precorrin 2 + NAD+ <=> Sirohydrochlorin + NADH + H+ (R03947, EC 1.3.1.76). Catalysed by uroporphyrin-III C-methyltransferase / precorrin-2 dehydrogenase / sirohydrochlorin ferrochelatase: cobA.
8) Sirohydrochlorin => Siroheme. Siroheme + 2 H+ <=> Fe2+ + Sirohydrochlorin (R02864, EC 4.99.1.4). Catalysed by uroporphyrin-III C-methyltransferase / precorrin-2 dehydrogenase / sirohydrochlorin ferrochelatase: cobA.

## Pyrimidine ribonucleotide biosynthesis, UMP => UDP/UTP,CDP/CTP (module M00052, complete in this genome)
1) UMP <=> UDP. ATP + UMP <=> ADP + UDP (R00158, EC 2.7.4.22). Catalysed by uridylate kinase: pyrH (ABCW42_06950).
2) UDP <=> UTP. ATP + UDP <=> ADP + UTP (R00156, EC 2.7.4.6). Catalysed by nucleoside-diphosphate kinase: ndk (ABCW42_12635).
3) UTP => CTP. ATP + UTP + Ammonia <=> ADP + Orthophosphate + CTP (R00571, EC 6.3.4.2). Catalysed by CTP synthase: ABCW42_07630. Alternatively: ATP + UTP + L-Glutamine + H2O <=> ADP + Orthophosphate + CTP + L-Glutamate (R00573, EC 6.3.4.2). Catalysed by CTP synthase: ABCW42_07630.
4) CTP <=> CDP. ATP + CDP <=> ADP + CTP (R00570, EC 2.7.4.6). Catalysed by nucleoside-diphosphate kinase: ndk.

## NAD biosynthesis, aspartate => quinolinate => NAD (module M00115, complete in this genome)
1) L-Aspartate => Iminoaspartate. L-Aspartate + Oxygen <=> Iminoaspartate + Hydrogen peroxide (R00481, EC 1.4.3.16). Catalysed by L-aspartate oxidase: nadB (ABCW42_13390).
2) Iminoaspartate => Quinolinate. Quinolinate + 2 H2O + Orthophosphate <=> Iminoaspartate + Glycerone phosphate (R04292, EC 2.5.1.72). Catalysed by quinolinate synthase: nadA (ABCW42_13395).
3) Quinolinate => Nicotinate D-ribonucleotide. Nicotinate D-ribonucleotide + Diphosphate + CO2 <=> Quinolinate + 5-Phospho-alpha-D-ribose 1-diphosphate (R03348, EC 2.4.2.19). Catalysed by nicotinate-nucleotide pyrophosphorylase (carboxylating): nadC (ABCW42_13385).
4) Nicotinate D-ribonucleotide => Deamino-NAD+. ATP + Nicotinate D-ribonucleotide <=> Diphosphate + Deamino-NAD+ (R03005, EC 2.7.7.18). Catalysed by nicotinate-nucleotide adenylyltransferase: nadD (ABCW42_12585).
5) Deamino-NAD+ => NAD+. ATP + Deamino-NAD+ + Ammonia <=> AMP + Diphosphate + NAD+ (R00189, EC 6.3.1.5). Catalysed by NAD+ synthase: nadE (ABCW42_01570).

## Coenzyme A biosynthesis, pantothenate => CoA (module M00120, complete in this genome)
1) Pantothenate => D-4'-Phosphopantothenate. ATP + Pantothenate <=> ADP + D-4'-Phosphopantothenate (R03018, EC 2.7.1.33). Catalysed by type I pantothenate kinase: coaA (ABCW42_15285).
2) D-4'-Phosphopantothenate => (R)-4'-Phosphopantothenoyl-L-cysteine. CTP + D-4'-Phosphopantothenate + L-Cysteine <=> CMP + Diphosphate + (R)-4'-Phosphopantothenoyl-L-cysteine (R04231, EC 6.3.2.5). Catalysed by phosphopantothenoylcysteine decarboxylase / phosphopantothenate---cysteine ligase: coaBC (ABCW42_10470).
3) (R)-4'-Phosphopantothenoyl-L-cysteine => Pantetheine 4'-phosphate. (R)-4'-Phosphopantothenoyl-L-cysteine <=> Pantetheine 4'-phosphate + CO2 (R03269, EC 4.1.1.36). Catalysed by phosphopantothenoylcysteine decarboxylase / phosphopantothenate---cysteine ligase: coaBC.
4) Pantetheine 4'-phosphate => Dephospho-CoA. ATP + Pantetheine 4'-phosphate <=> Diphosphate + Dephospho-CoA (R03035, EC 2.7.7.3). Catalysed by pantetheine-phosphate adenylyltransferase: coaD (ABCW42_13120).
5) Dephospho-CoA => CoA. ATP + Dephospho-CoA <=> ADP + CoA (R00130, EC 2.7.1.24). Catalysed by dephospho-CoA kinase: coaE (ABCW42_12025).

## Biotin biosynthesis, pimeloyl-ACP/CoA => biotin (module M00123, complete in this genome)
1) Pimeloyl-[acyl-carrier protein] => 8-Amino-7-oxononanoate. Pimeloyl-[acyl-carrier protein] + L-Alanine <=> 8-Amino-7-oxononanoate + Acyl-carrier protein + CO2 (R10124, EC 2.3.1.47). Catalysed by 8-amino-7-oxononanoate synthase: ABCW42_11425.
2) New starting compound: Pimeloyl-CoA => 8-Amino-7-oxononanoate. Pimeloyl-CoA + L-Alanine <=> 8-Amino-7-oxononanoate + CoA + CO2 (R03210, EC 2.3.1.47). Catalysed by 8-amino-7-oxononanoate synthase: ABCW42_11425.
3) 8-Amino-7-oxononanoate => 7,8-Diaminononanoate. S-Adenosyl-L-methionine + 8-Amino-7-oxononanoate <=> S-Adenosyl-4-methylthio-2-oxobutanoate + 7,8-Diaminononanoate (R03231, EC 2.6.1.62). Catalysed by adenosylmethionine---8-amino-7-oxononanoate aminotransferase: ABCW42_11420.
4) 7,8-Diaminononanoate => Dethiobiotin. ATP + 7,8-Diaminononanoate + CO2 <=> ADP + Orthophosphate + Dethiobiotin (R03182, EC 6.3.3.3). Catalysed by dethiobiotin synthetase: bioD (ABCW42_11430).
5) Dethiobiotin => Biotin. Dethiobiotin + Sulfur donor + 2 S-Adenosyl-L-methionine + 2 e- + 2 H+ <=> Biotin + 2 L-Methionine + 2 5'-Deoxyadenosine (R01078, EC 2.8.1.6). Catalysed by biotin synthase: bioB (ABCW42_11415).

## Adenine ribonucleotide biosynthesis, IMP => ADP,ATP (module M00049, complete in this genome)
1) IMP => N6-(1,2-Dicarboxyethyl)-AMP. GTP + IMP + L-Aspartate <=> GDP + Orthophosphate + N6-(1,2-Dicarboxyethyl)-AMP (R01135, EC 6.3.4.4). Catalysed by adenylosuccinate synthase: ABCW42_01660.
2) N6-(1,2-Dicarboxyethyl)-AMP => AMP. N6-(1,2-Dicarboxyethyl)-AMP <=> Fumarate + AMP (R01083, EC 4.3.2.2). Catalysed by adenylosuccinate lyase: purB (ABCW42_19535).
3) AMP => ADP. ATP + AMP <=> 2 ADP (R00127, EC 2.7.4.3). Catalysed by adenylate kinase: ABCW42_15480, ABCW42_17450, ABCW42_21710.
4) ADP => ATP. ATP + NDP <=> ADP + Nucleoside triphosphate (R00331, EC 2.7.4.6). Catalysed by nucleoside-diphosphate kinase: ndk.

## C1-unit interconversion, prokaryotes (module M00140, complete in this genome)
1) Tetrahydrofolate => 5,10-Methylenetetrahydrofolate. 5,10-Methylenetetrahydrofolate + Glycine + H2O <=> Tetrahydrofolate + L-Serine (R00945, EC 2.1.2.1). Catalysed by glycine hydroxymethyltransferase: glyA (ABCW42_04445), glyA (ABCW42_04930), glyA (ABCW42_05785).
2) 5,10-Methylenetetrahydrofolate <=> 5,10-Methenyltetrahydrofolate. 5,10-Methylenetetrahydrofolate + NADP+ <=> 5,10-Methenyltetrahydrofolate + NADPH (R01220, EC 1.5.1.5). Catalysed by methylenetetrahydrofolate dehydrogenase (NADP+) / methenyltetrahydrofolate cyclohydrolase: ABCW42_04885, ABCW42_05790.
3) 5,10-Methenyltetrahydrofolate <=> 10-Formyltetrahydrofolate. 5,10-Methenyltetrahydrofolate + H2O <=> 10-Formyltetrahydrofolate + H+ (R01655, EC 3.5.4.9). Catalysed by methylenetetrahydrofolate dehydrogenase (NADP+) / methenyltetrahydrofolate cyclohydrolase: ABCW42_04885, ABCW42_05790; methenyltetrahydrofolate cyclohydrolase: ABCW42_04890.
4) 10-Formyltetrahydrofolate => Tetrahydrofolate. Tetrahydrofolate + Formate + ATP <=> ADP + Orthophosphate + 10-Formyltetrahydrofolate (R00943, EC 6.3.4.3). Catalysed by formate--tetrahydrofolate ligase: ABCW42_15235.

## Lipoic acid biosynthesis, plants and bacteria, octanoyl-ACP => dihydrolipoyl-E2/H (module M00881, complete in this genome)
1) Octanoyl-[acp] => [Lipoyl-carrier protein E2]-N6-octanoyl-L-lysine. Octanoyl-[acp] + Lipoyl-carrier protein E2 <=> [Lipoyl-carrier protein E2]-N6-octanoyl-L-lysine + Acyl-carrier protein (R12427, EC 2.3.1.181). Catalysed by lipoyl(octanoyl) transferase: lipB (ABCW42_08165).
2) [Lipoyl-carrier protein E2]-N6-octanoyl-L-lysine => Enzyme N6-(dihydrolipoyl)lysine. [Lipoyl-carrier protein E2]-N6-octanoyl-L-lysine + [Fe-S] cluster scaffold protein carrying a [4Fe-4S]2+ cluster + 2 S-Adenosyl-L-methionine + 2 Reduced [2Fe-2S] ferredoxin + 8 H+ <=> Enzyme N6-(dihydrolipoyl)lysine + [Fe-S] cluster scaffold protein + 2 Hydrogen sulfide + 4 Fe2+ + 2 L-Methionine + 2 5'-Deoxyadenosine + 2 Oxidized [2Fe-2S] ferredoxin (R12423, EC 2.8.1.8). Catalysed by lipoyl synthase: lipA (ABCW42_08160), lipA (ABCW42_18140).
3) From the substrate of step 1: Octanoyl-[acp] => [Glycine cleavage system H]-N6-octanoyl-L-lysine. Octanoyl-[acp] + Glycine cleavage system H <=> [Glycine cleavage system H]-N6-octanoyl-L-lysine + Acyl-carrier protein (R12428, EC 2.3.1.181). Catalysed by lipoyl(octanoyl) transferase: lipB.
4) [Glycine cleavage system H]-N6-octanoyl-L-lysine => Dihydrolipoylprotein. [Glycine cleavage system H]-N6-octanoyl-L-lysine + [Fe-S] cluster scaffold protein carrying a [4Fe-4S]2+ cluster + 2 S-Adenosyl-L-methionine + 2 Reduced [2Fe-2S] ferredoxin + 8 H+ <=> Dihydrolipoylprotein + [Fe-S] cluster scaffold protein + 2 Hydrogen sulfide + 4 Fe2+ + 2 L-Methionine + 2 5'-Deoxyadenosine + 2 Oxidized [2Fe-2S] ferredoxin (R12424, EC 2.8.1.8). Catalysed by lipoyl synthase: lipA.

## Heme biosynthesis, plants and bacteria, glutamate => heme (module M00121, partly present)
1) L-Glutamate => L-Glutamyl-tRNA(Glu). tRNA(Glu) + L-Glutamate + ATP <=> L-Glutamyl-tRNA(Glu) + Diphosphate + AMP (R05578, EC 6.1.1.17). Catalysed by glutamyl-tRNA synthetase: gltX (ABCW42_13220), gluQRS (ABCW42_19155).
2) L-Glutamyl-tRNA(Glu) => (S)-4-Amino-5-oxopentanoate. Reaction R04109 (ABCW42_14475), as in step 1 of module M00926.
3) (S)-4-Amino-5-oxopentanoate => 5-Aminolevulinate. Reaction R02272 (ABCW42_03510, hemL), as in step 2 of module M00926.
4) 5-Aminolevulinate => Porphobilinogen. Reaction R00036 (hemB), as in step 3 of module M00926.
5) Porphobilinogen => Hydroxymethylbilane. Reaction R00084 (hemC), as in step 4 of module M00926.
6) Hydroxymethylbilane => Uroporphyrinogen III. Reaction R03165 (ABCW42_06440, ABCW42_14445), as in step 5 of module M00926.
7) Uroporphyrinogen III => Coproporphyrinogen III. Reaction R03197 (hemE), as in step 6 of module M00926.
8) Coproporphyrinogen III => Protoporphyrinogen IX. Reaction R03220 or R06895. No gene is listed for this step.
9) Protoporphyrinogen IX => Protoporphyrin. Protoporphyrinogen IX + 3 Oxygen <=> Protoporphyrin + 3 Hydrogen peroxide (R03222, EC 1.3.3.4). Catalysed by protoporphyrinogen/coproporphyrinogen III oxidase: hemG. Alternatively: Protoporphyrinogen IX + 3 Quinone <=> Protoporphyrin + 3 Hydroquinone (R09489, EC 1.3.5.3). Catalysed by menaquinone-dependent protoporphyrinogen oxidase: ABCW42_09105, ABCW42_09300.
10) Protoporphyrin => Heme. Protoporphyrin + Fe2+ <=> Heme + 2 H+ (R00310, EC 4.98.1.1). Catalysed by protoporphyrin/coproporphyrin ferrochelatase: ABCW42_14455.

## Riboflavin biosynthesis, plants and bacteria, GTP => riboflavin/FMN/FAD (module M00125, partly present)
1) GTP => 2,5-Diamino-6-(5-phospho-D-ribosylamino)pyrimidin-4(3H)-one. GTP + 4 H2O <=> Formate + 2,5-Diamino-6-(5-phospho-D-ribosylamino)pyrimidin-4(3H)-one + 2 Orthophosphate (R00425, EC 3.5.4.25). Catalysed by 3,4-dihydroxy 2-butanone 4-phosphate synthase / GTP cyclohydrolase II: ribA (ABCW42_08570).
2) 2,5-Diamino-6-(5-phospho-D-ribosylamino)pyrimidin-4(3H)-one => 5-Amino-6-(5'-phosphoribosylamino)uracil. 2,5-Diamino-6-(5-phospho-D-ribosylamino)pyrimidin-4(3H)-one + H2O <=> 5-Amino-6-(5'-phosphoribosylamino)uracil + Ammonia (R03459, EC 3.5.4.26). Catalysed by diaminohydroxyphosphoribosylaminopyrimidine deaminase / 5-amino-6-(5-phosphoribosylamino)uracil reductase: ribD (ABCW42_08555).
3) 5-Amino-6-(5'-phosphoribosylamino)uracil => 5-Amino-6-(5'-phospho-D-ribitylamino)uracil. 5-Amino-6-(5'-phospho-D-ribitylamino)uracil + NADP+ <=> 5-Amino-6-(5'-phosphoribosylamino)uracil + NADPH + H+ (R03458, EC 1.1.1.193). Catalysed by diaminohydroxyphosphoribosylaminopyrimidine deaminase / 5-amino-6-(5-phosphoribosylamino)uracil reductase: ribD.
4) 5-Amino-6-(5'-phospho-D-ribitylamino)uracil => 5-Amino-6-(1-D-ribitylamino)uracil. Reaction R07280. No gene is listed for this step.
5) New starting compound: D-Ribulose 5-phosphate => L-3,4-Dihydroxybutan-2-one 4-phosphate. D-Ribulose 5-phosphate <=> L-3,4-Dihydroxybutan-2-one 4-phosphate + Formate (R07281, EC 4.1.99.12). Catalysed by 3,4-dihydroxy 2-butanone 4-phosphate synthase / GTP cyclohydrolase II: ribA.
6) 5-Amino-6-(1-D-ribitylamino)uracil + L-3,4-Dihydroxybutan-2-one 4-phosphate => 6,7-Dimethyl-8-(D-ribityl)lumazine. 5-Amino-6-(1-D-ribitylamino)uracil + L-3,4-Dihydroxybutan-2-one 4-phosphate <=> 6,7-Dimethyl-8-(D-ribityl)lumazine + 2 H2O + Orthophosphate (R04457, EC 2.5.1.78). Catalysed by 6,7-dimethyl-8-ribityllumazine synthase: ribH (ABCW42_08575).
7) 6,7-Dimethyl-8-(D-ribityl)lumazine => Riboflavin. 2 6,7-Dimethyl-8-(D-ribityl)lumazine <=> Riboflavin + 5-Amino-6-(1-D-ribitylamino)uracil (R00066, EC 2.5.1.9). Catalysed by riboflavin synthase: ABCW42_08560.
8) Riboflavin => FMN. ATP + Riboflavin <=> ADP + FMN (R00549, EC 2.7.1.26). Catalysed by riboflavin kinase / FMN adenylyltransferase: ABCW42_07200, ABCW42_09725.
9) FMN => FAD. ATP + FMN <=> Diphosphate + FAD (R00161, EC 2.7.7.2). Catalysed by riboflavin kinase / FMN adenylyltransferase: ABCW42_07200, ABCW42_09725.

## Menaquinone biosynthesis, chorismate (+ polyprenyl-PP) => menaquinol (module M00116, partly present)
1) Chorismate <=> Isochorismate (R01717, EC 5.4.4.2). Catalysed by menaquinone-specific isochorismate synthase: ABCW42_16235.
2) Isochorismate => 2-Succinyl-5-enolpyruvyl-6-hydroxy-3-cyclohexene-1-carboxylate. Isochorismate + 2-Oxoglutarate <=> 2-Succinyl-5-enolpyruvyl-6-hydroxy-3-cyclohexene-1-carboxylate + CO2 (R08165, EC 2.2.1.9). Catalysed by 2-succinyl-5-enolpyruvyl-6-hydroxy-3-cyclohexene-1-carboxylate synthase: menD (ABCW42_16260).
3) 2-Succinyl-5-enolpyruvyl-6-hydroxy-3-cyclohexene-1-carboxylate => (1R,6R)-6-Hydroxy-2-succinylcyclohexa-2,4-diene-1-carboxylate. Reaction R08166. No gene is listed for this step.
4) (1R,6R)-6-Hydroxy-2-succinylcyclohexa-2,4-diene-1-carboxylate => 2-Succinylbenzoate. 2-Succinylbenzoate + H2O <=> (1R,6R)-6-Hydroxy-2-succinylcyclohexa-2,4-diene-1-carboxylate (R04031, EC 4.2.1.113). Catalysed by o-succinylbenzoate synthase: ABCW42_16270.
5) 2-Succinylbenzoate => 2-Succinylbenzoyl-CoA. ATP + 2-Succinylbenzoate + CoA <=> AMP + Diphosphate + 2-Succinylbenzoyl-CoA (R04030, EC 6.2.1.26). Catalysed by o-succinylbenzoate---CoA ligase: ABCW42_16915.
6) 2-Succinylbenzoyl-CoA => 1,4-Dihydroxy-2-naphthoyl-CoA. 2-Succinylbenzoyl-CoA <=> 1,4-Dihydroxy-2-naphthoyl-CoA + H2O (R07263, EC 4.1.3.36). Catalysed by naphthoate synthase: ABCW42_16910, ABCW42_21615, ABCW42_21645.
7) 1,4-Dihydroxy-2-naphthoyl-CoA => 1,4-Dihydroxy-2-naphthoate. Reaction R07262. No gene is listed for this step.
8) 1,4-Dihydroxy-2-naphthoate + all-trans-Polyprenyl diphosphate => Demethylmenaquinol. all-trans-Polyprenyl diphosphate + 1,4-Dihydroxy-2-naphthoate <=> Demethylmenaquinol + Diphosphate + CO2 (R10757, EC 2.5.1.74). Catalysed by 1,4-dihydroxy-2-naphthoate polyprenyltransferase: ABCW42_16920.
9) Demethylmenaquinol => Menaquinol. Demethylmenaquinol + S-Adenosyl-L-methionine <=> Menaquinol + S-Adenosyl-L-homocysteine (R09736, EC 2.1.1.163). Catalysed by demethylmenaquinone methyltransferase / 2-methoxy-6-polyprenyl-1,4-benzoquinol methylase: ABCW42_16230.

## Tetrahydrofolate biosynthesis, mediated by ribA and trpF, GTP => THF (module M00840, partly present)
1) GTP => 2,5-Diamino-6-(5-phospho-D-ribosylamino)pyrimidin-4(3H)-one. Reaction R00425 (ribA), as in step 1 of module M00125.
2) 2,5-Diamino-6-(5-phospho-D-ribosylamino)pyrimidin-4(3H)-one => Dihydroneopterin phosphate. Reaction R11072. No gene is listed for this step.
3) Dihydroneopterin phosphate => 7,8-Dihydroneopterin. Reaction R04621. No gene is listed for this step.
4) 7,8-Dihydroneopterin => 6-(Hydroxymethyl)-7,8-dihydropterin. 7,8-Dihydroneopterin <=> Glycolaldehyde + 6-(Hydroxymethyl)-7,8-dihydropterin (R03504, EC 4.1.2.25). Catalysed by 7,8-dihydroneopterin aldolase/epimerase/oxygenase: folB (ABCW42_00500).
5) 6-(Hydroxymethyl)-7,8-dihydropterin => 6-Hydroxymethyl-7,8-dihydropterin diphosphate. ATP + 6-(Hydroxymethyl)-7,8-dihydropterin <=> AMP + 6-Hydroxymethyl-7,8-dihydropterin diphosphate (R03503, EC 2.7.6.3). Catalysed by 2-amino-4-hydroxy-6-hydroxymethyldihydropteridine diphosphokinase: folK (ABCW42_00505).
6) From the product of step 4: 6-(Hydroxymethyl)-7,8-dihydropterin => Dihydropteroate. 6-(Hydroxymethyl)-7,8-dihydropterin + 4-Aminobenzoate <=> Dihydropteroate + H2O (R03066, EC 2.5.1.15). Catalysed by dihydropteroate synthase: folP (ABCW42_00495).
7) From the product of step 5: 6-Hydroxymethyl-7,8-dihydropterin diphosphate => Dihydropteroate. 6-Hydroxymethyl-7,8-dihydropterin diphosphate + 4-Aminobenzoate <=> Diphosphate + Dihydropteroate (R03067, EC 2.5.1.15). Catalysed by dihydropteroate synthase: folP.
8) Dihydropteroate => Dihydrofolate. ATP + Dihydropteroate + L-Glutamate <=> ADP + Orthophosphate + Dihydrofolate (R02237, EC 6.3.2.12, 6.3.2.17). Catalysed by dihydrofolate synthase / folylpolyglutamate synthase: ABCW42_12645.
9) Dihydrofolate <=> Tetrahydrofolate. Tetrahydrofolate + NAD+ <=> Dihydrofolate + NADH + H+ (R00936, EC 1.5.1.3). Catalysed by dihydrofolate reductase: ABCW42_15800. Alternatively: Tetrahydrofolate + NADP+ <=> Dihydrofolate + NADPH + H+ (R00939, EC 1.5.1.3). Catalysed by dihydrofolate reductase: ABCW42_15800.

## De novo pyrimidine biosynthesis, glutamine (+ PRPP) => UMP (module M00051, partly present)
1) L-Glutamine => Carbamoyl phosphate. 2 ATP + L-Glutamine + HCO3- + H2O <=> 2 ADP + Orthophosphate + L-Glutamate + Carbamoyl phosphate (R00575, EC 6.3.5.5). Catalysed by carbamoyl-phosphate synthase large subunit: carB (ABCW42_10445); carbamoyl-phosphate synthase small subunit: carA (ABCW42_10440).
2) Carbamoyl phosphate => N-Carbamoyl-L-aspartate. Carbamoyl phosphate + L-Aspartate <=> Orthophosphate + N-Carbamoyl-L-aspartate (R01397, EC 2.1.3.2). Catalysed by aspartate carbamoyltransferase catalytic subunit: ABCW42_10425.
3) N-Carbamoyl-L-aspartate => (S)-Dihydroorotate. (S)-Dihydroorotate + H2O <=> N-Carbamoyl-L-aspartate (R01993, EC 3.5.2.3). Catalysed by dihydroorotase: ABCW42_10430.
4) (S)-Dihydroorotate => Orotate. (S)-Dihydroorotate + Quinone <=> Orotate + Hydroquinone (R01868, EC 1.3.5.2). Catalysed by dihydroorotate dehydrogenase: ABCW42_11260.
5) Orotate + 5-Phospho-alpha-D-ribose 1-diphosphate => Orotidine 5'-phosphate. Orotidine 5'-phosphate + Diphosphate <=> Orotate + 5-Phospho-alpha-D-ribose 1-diphosphate (R01870, EC 2.4.2.10). Catalysed by orotate phosphoribosyltransferase: pyrE (ABCW42_01615).
6) Orotidine 5'-phosphate => UMP. Orotidine 5'-phosphate <=> UMP + CO2 (R00965, EC 4.1.1.23). Catalysed by orotidine-5'-phosphate decarboxylase: pyrF (ABCW42_10450).

## Thiamine biosynthesis, prokaryotes, AIR (+ DXP/glycine) => TMP/TPP (module M00895, partly present)
1) Sulfur-carrier protein => Adenylyl-[sulfur-carrier protein]. Reaction R07459. No gene is listed for this step.
2) Adenylyl-[sulfur-carrier protein] => Thiocarboxy-[sulfur-carrier protein]. Reaction R07461. No gene is listed for this step.
3) New starting compound: Glycine => Iminoglycine. Glycine + Oxygen <=> Iminoglycine + Hydrogen peroxide (R07463, EC 1.4.3.19). Catalysed by glycine oxidase: thiO (ABCW42_14520).
4) 1-Deoxy-D-xylulose 5-phosphate + Iminoglycine + Thiocarboxy-[sulfur-carrier protein] => 2-[(2R,5Z)-2-Carboxy-4-methylthiazol-5(2H)-ylidene]ethyl phosphate. 1-Deoxy-D-xylulose 5-phosphate + Iminoglycine + Thiocarboxy-[sulfur-carrier protein] <=> 2-[(2R,5Z)-2-Carboxy-4-methylthiazol-5(2H)-ylidene]ethyl phosphate + Sulfur-carrier protein + 2 H2O (R10247, EC 2.8.1.10). Catalysed by thiazole synthase: ABCW42_14510.
5) 2-[(2R,5Z)-2-Carboxy-4-methylthiazol-5(2H)-ylidene]ethyl phosphate => 2-(2-Carboxy-4-methylthiazol-5-yl)ethyl phosphate. Reaction R09977. No gene is listed for this step.
6) New starting compound: Aminoimidazole ribotide => 4-Amino-2-methyl-5-(phosphooxymethyl)pyrimidine. Aminoimidazole ribotide + S-Adenosyl-L-methionine <=> 4-Amino-2-methyl-5-(phosphooxymethyl)pyrimidine + 5'-Deoxyadenosine + L-Methionine + Formate + CO (R03472, EC 4.1.99.17). Catalysed by phosphomethylpyrimidine synthase: thiC (ABCW42_13055).
7) 4-Amino-2-methyl-5-(phosphooxymethyl)pyrimidine => 4-Amino-5-hydroxymethyl-2-methylpyrimidine diphosphate. ATP + 4-Amino-2-methyl-5-(phosphooxymethyl)pyrimidine <=> ADP + 4-Amino-5-hydroxymethyl-2-methylpyrimidine diphosphate (R04509, EC 2.7.4.7). Catalysed by hydroxymethylpyrimidine kinase / phosphomethylpyrimidine kinase / thiamine-phosphate diphosphorylase: thiD (ABCW42_12620).
8) 4-Amino-5-hydroxymethyl-2-methylpyrimidine diphosphate + 2-(2-Carboxy-4-methylthiazol-5-yl)ethyl phosphate => Thiamin monophosphate. 4-Amino-5-hydroxymethyl-2-methylpyrimidine diphosphate + 2-(2-Carboxy-4-methylthiazol-5-yl)ethyl phosphate <=> Thiamin monophosphate + Diphosphate + CO2 (R10712, EC 2.5.1.3). Catalysed by thiamine-phosphate pyrophosphorylase: thiE (ABCW42_14525); hydroxymethylpyrimidine kinase / phosphomethylpyrimidine kinase / thiamine-phosphate diphosphorylase: thiD.
9) Thiamin monophosphate => Thiamin diphosphate. ATP + Thiamin monophosphate <=> ADP + Thiamin diphosphate (R00617, EC 2.7.4.16). Catalysed by thiamine-monophosphate kinase: thiL (ABCW42_13150).

## NAD biosynthesis, tryptophan => quinolinate => NAD (module M00912, partly present)
1) L-Tryptophan => L-Formylkynurenine. L-Tryptophan + Oxygen <=> L-Formylkynurenine (R00678, EC 1.13.11.11). Catalysed by tryptophan 2,3-dioxygenase: kynA (ABCW42_07205).
2) L-Formylkynurenine => L-Kynurenine. Reaction R01959. No gene is listed for this step.
3) L-Kynurenine => 3-Hydroxy-L-kynurenine. Reaction R01960. No gene is listed for this step.
4) 3-Hydroxy-L-kynurenine => 3-Hydroxyanthranilate. 3-Hydroxy-L-kynurenine + H2O <=> 3-Hydroxyanthranilate + L-Alanine (R02668, EC 3.7.1.3). Catalysed by kynureninase: ABCW42_12095.
5) 3-Hydroxyanthranilate => 2-Amino-3-carboxymuconate semialdehyde. Reaction R02665. No gene is listed for this step.
6) 2-Amino-3-carboxymuconate semialdehyde => Quinolinate. Quinolinate + H2O <=> 2-Amino-3-carboxymuconate semialdehyde (R04293). Non-enzymatic.
7) Quinolinate => Nicotinate D-ribonucleotide. Reaction R03348 (nadC), as in step 3 of module M00115.
8) Nicotinate D-ribonucleotide => Deamino-NAD+. Reaction R03005 (nadD), as in step 4 of module M00115.
9) Deamino-NAD+ => NAD+. Reaction R00189 (nadE), as in step 5 of module M00115.

## Pantothenate biosynthesis, valine/L-aspartate => pantothenate (module M00119, partly present)
1) L-Valine <=> 3-Methyl-2-oxobutanoic acid. L-Valine + 2-Oxoglutarate <=> 3-Methyl-2-oxobutanoic acid + L-Glutamate (R01214, EC 2.6.1.42). Catalysed by branched-chain amino acid aminotransferase: ABCW42_13240, ABCW42_20130.
2) 3-Methyl-2-oxobutanoic acid => 2-Dehydropantoate. 5,10-Methylenetetrahydrofolate + 3-Methyl-2-oxobutanoic acid + H2O <=> Tetrahydrofolate + 2-Dehydropantoate (R01226, EC 2.1.2.11). Catalysed by 3-methyl-2-oxobutanoate hydroxymethyltransferase: panB (ABCW42_08125).
3) 2-Dehydropantoate => (R)-Pantoate. Reaction R02472. No gene is listed for this step.
4) New starting compound: L-Aspartate => beta-Alanine. L-Aspartate <=> beta-Alanine + CO2 (R00489, EC 4.1.1.11). Catalysed by aspartate 1-decarboxylase: panD (ABCW42_18715).
5) (R)-Pantoate + beta-Alanine => Pantothenate. ATP + (R)-Pantoate + beta-Alanine <=> AMP + Diphosphate + Pantothenate (R02473, EC 6.3.2.1). Catalysed by pantoate--beta-alanine ligase: panC (ABCW42_00530).

## Molybdenum cofactor biosynthesis, GTP => molybdenum cofactor (module M00880, partly present)
1) GTP => (8S)-3',8-Cyclo-7,8-dihydroguanosine 5'-triphosphate. GTP + S-Adenosyl-L-methionine + Reduced acceptor <=> (8S)-3',8-Cyclo-7,8-dihydroguanosine 5'-triphosphate + 5'-Deoxyadenosine + L-Methionine + Acceptor (R09394, EC 4.1.99.22). Catalysed by GTP 3',8-cyclase: moaA (ABCW42_07235), moaA (ABCW42_09965).
2) (8S)-3',8-Cyclo-7,8-dihydroguanosine 5'-triphosphate => Precursor Z. (8S)-3',8-Cyclo-7,8-dihydroguanosine 5'-triphosphate + H2O <=> Precursor Z + Diphosphate (R11372, EC 4.6.1.17). Catalysed by cyclic pyranopterin monophosphate synthase: moaC (ABCW42_07260).
3) Precursor Z => Molybdopterin. Precursor Z + 2 Thiocarboxy-[sulfur-carrier protein] <=> Molybdopterin + 2 Sulfur-carrier protein (R09395, EC 2.8.1.12). Catalysed by molybdopterin synthase catalytic subunit: ABCW42_07270.
4) Molybdopterin => Adenylated molybdopterin. Reaction R09726. No gene is listed for this step.
5) Adenylated molybdopterin => Molybdoenzyme molybdenum cofactor. Adenylated molybdopterin + Molybdate <=> Molybdoenzyme molybdenum cofactor + AMP + H2O (R09735, EC 2.10.1.1). Catalysed by molybdopterin molybdotransferase: ABCW42_04600, glp (ABCW42_07255).

## Further reactions
* Malonyl-[acp] methyl ester => 3-Ketoglutaryl-[acp] methyl ester. Malonyl-[acp] methyl ester + Malonyl-[acyl-carrier protein] <=> 3-Ketoglutaryl-[acp] methyl ester + CO2 + Acyl-carrier protein (R10115, EC 2.3.1.179). Catalysed by 3-oxoacyl-[acyl-carrier-protein] synthase II: fabF (ABCW42_12965).
* 3-Ketoglutaryl-[acp] methyl ester => 3-Hydroxyglutaryl-[acp] methyl ester. 3-Ketoglutaryl-[acp] methyl ester + NADPH + H+ <=> 3-Hydroxyglutaryl-[acp] methyl ester + NADP+ (R10116, EC 1.1.1.100). Catalysed by 3-oxoacyl-[acyl-carrier protein] reductase: ABCW42_03990, ABCW42_10720, ABCW42_11670, ABCW42_11775.
* Glutaryl-[acp] methyl ester => 3-Ketopimeloyl-[acp] methyl ester. Glutaryl-[acp] methyl ester + Malonyl-[acyl-carrier protein] <=> 3-Ketopimeloyl-[acp] methyl ester + CO2 + Acyl-carrier protein (R10119, EC 2.3.1.179). Catalysed by 3-oxoacyl-[acyl-carrier-protein] synthase II: fabF.
* 3-Ketopimeloyl-[acp] methyl ester => 3-Hydroxypimeloyl-[acp] methyl ester. 3-Ketopimeloyl-[acp] methyl ester + NADPH + H+ <=> 3-Hydroxypimeloyl-[acp] methyl ester + NADP+ (R10120, EC 1.1.1.100). Catalysed by 3-oxoacyl-[acyl-carrier protein] reductase: ABCW42_03990, ABCW42_10720, ABCW42_11670, ABCW42_11775.
* 2-Methoxy-6-all-trans-polyprenyl-1,4-benzoquinol => 5-Methoxy-2-methyl-3-(all-trans-polyprenyl)benzene-1,4-diol. S-Adenosyl-L-methionine + 2-Methoxy-6-all-trans-polyprenyl-1,4-benzoquinol <=> S-Adenosyl-L-homocysteine + 5-Methoxy-2-methyl-3-(all-trans-polyprenyl)benzene-1,4-diol (R09737, EC 2.1.1.201). Catalysed by demethylmenaquinone methyltransferase / 2-methoxy-6-polyprenyl-1,4-benzoquinol methylase: ABCW42_16230.
* D-Fructose 6-phosphate => D-Mannose 6-phosphate. D-Mannose 6-phosphate <=> D-Fructose 6-phosphate (R00772, EC 5.3.1.8). Catalysed by mannose-6-phosphate isomerase: manA (ABCW42_06135).
* D-Glucose 1-phosphate => UDP-glucose. UTP + D-Glucose 1-phosphate <=> Diphosphate + UDP-glucose (R00289, EC 2.7.7.9). Catalysed by UTP--glucose-1-phosphate uridylyltransferase: galU (ABCW42_15085), galU (ABCW42_16625).
* UDP-glucose => UDP-glucuronate. UDP-glucose + H2O + 2 NAD+ <=> UDP-glucuronate + 2 NADH + 2 H+ (R00286, EC 1.1.1.22). Catalysed by UDPglucose 6-dehydrogenase: ABCW42_05570.
* beta-D-Glucuronoside => D-Glucuronate. H2O + beta-D-Glucuronoside <=> D-Glucuronate + Alcohol (R01478, EC 3.2.1.31). Catalysed by beta-glucuronidase: uidA (ABCW42_14950).
* 2-Oxo-3-hydroxy-4-phosphobutanoate <=> O-Phospho-4-hydroxy-L-threonine. O-Phospho-4-hydroxy-L-threonine + 2-Oxoglutarate <=> 2-Oxo-3-hydroxy-4-phosphobutanoate + L-Glutamate (R05085, EC 2.6.1.52). Catalysed by phosphoserine aminotransferase: serC (ABCW42_04565).
* (2R)-O-Phospho-3-sulfolactate => (2R)-3-Sulfolactate. (2R)-O-Phospho-3-sulfolactate + H2O <=> (2R)-3-Sulfolactate + Orthophosphate (R05789, EC 3.1.3.71). Catalysed by 2-phosphosulfolactate phosphatase: ABCW42_17935.
* 3-Aminopropanal => beta-Alanine. 3-Aminopropanal + NAD+ + H2O <=> beta-Alanine + NADH + H+ (R00904, EC 1.2.1.3). Catalysed by aldehyde dehydrogenase (NAD+): ABCW42_21435.
* 8-Amino-7-(carboxyamino)nonanoate => Dethiobiotin. 8-Amino-7-(carboxyamino)nonanoate + ATP <=> Dethiobiotin + ADP + Orthophosphate (R12934, EC 6.3.3.3). Catalysed by dethiobiotin synthetase: bioD.
* D-Ribose 5-phosphate + D-Glyceraldehyde 3-phosphate + L-Glutamine => Pyridoxal phosphate. D-Ribose 5-phosphate + D-Glyceraldehyde 3-phosphate + L-Glutamine <=> Pyridoxal phosphate + L-Glutamate + 3 H2O + Orthophosphate (R10089, EC 4.3.3.6). Catalysed by pyridoxal 5'-phosphate synthase pdxS subunit: pdxS (ABCW42_10255); pyridoxal 5'-phosphate synthase pdxT subunit: pdxT (ABCW42_10270).
* Chorismate => 4-Amino-4-deoxychorismate. Chorismate + L-Glutamine <=> 4-Amino-4-deoxychorismate + L-Glutamate (R01716, EC 2.6.1.85). Catalysed by para-aminobenzoate synthetase component II: ABCW42_00125; para-aminobenzoate synthetase: pabB (ABCW42_18410).
* 4-Amino-4-deoxychorismate => 4-Aminobenzoate. 4-Amino-4-deoxychorismate <=> 4-Aminobenzoate + Pyruvate (R05553, EC 4.1.3.38). Catalysed by 4-amino-4-deoxychorismate lyase: ABCW42_18430.
* Phylloquinone => Phylloquinol. Phylloquinone + NADH + H+ <=> Phylloquinol + NAD+ (R03816, EC 1.6.5.2). Catalysed by NAD(P)H dehydrogenase (quinone): ABCW42_21370.
* Heme => Heme O. Heme + H2O + trans,trans-Farnesyl diphosphate <=> Heme O + Diphosphate (R07411, EC 2.5.1.141). Catalysed by heme o synthase: ABCW42_11880.
* Heme O => Heme A. Heme O + H2O + 2 Acceptor <=> Heme A + 2 Reduced acceptor (R07412, EC 1.17.99.9). Catalysed by heme a synthase: ABCW42_11875.
* GTP => 7,8-Dihydroneopterin 3'-triphosphate. GTP + H2O <=> 7,8-Dihydroneopterin 3'-triphosphate + Formate (R00424, EC 3.5.4.16). Catalysed by GTP cyclohydrolase IA: folE (ABCW42_00490).
* 4-Methyl-5-(2-phosphooxyethyl)thiazole + 4-Amino-5-hydroxymethyl-2-methylpyrimidine diphosphate => Thiamin monophosphate. 4-Amino-5-hydroxymethyl-2-methylpyrimidine diphosphate + 4-Methyl-5-(2-phosphooxyethyl)thiazole <=> Diphosphate + Thiamin monophosphate (R03223, EC 2.5.1.3). Catalysed by thiamine-phosphate pyrophosphorylase: thiE; hydroxymethylpyrimidine kinase / phosphomethylpyrimidine kinase / thiamine-phosphate diphosphorylase: thiD.
* Menaquinone => Menaquinol. Menaquinone + H+ + NADH <=> Menaquinol + NAD+ (R02964, EC 1.6.5.2). Catalysed by NAD(P)H dehydrogenase (quinone): ABCW42_21370.
* NAD+ => NADP+. ATP + NAD+ <=> ADP + NADP+ (R00104, EC 2.7.1.23). Catalysed by NAD+ kinase: ABCW42_07620.
* Dihydrofolate <=> Folate. Dihydrofolate + NAD+ <=> Folate + NADH + H+ (R02235, EC 1.5.1.3). Catalysed by dihydrofolate reductase: ABCW42_15800.
* Folate => Tetrahydrofolate. Tetrahydrofolate + 2 NAD+ <=> Folate + 2 NADH + 2 H+ (R00937, EC 1.5.1.3). Catalysed by dihydrofolate reductase: ABCW42_15800.
* Tetrahydrofolate <=> THF-L-glutamate. ATP + Tetrahydrofolate + L-Glutamate <=> ADP + Orthophosphate + THF-L-glutamate (R00942, EC 6.3.2.17). Catalysed by dihydrofolate synthase / folylpolyglutamate synthase: ABCW42_12645.
* Folate => Tetrahydrofolate. Tetrahydrofolate + 2 NADP+ <=> Folate + 2 NADPH + 2 H+ (R00940, EC 1.5.1.3). Catalysed by dihydrofolate reductase: ABCW42_15800.
* Dihydrofolate <=> Folate. Dihydrofolate + NADP+ <=> Folate + NADPH + H+ (R02236, EC 1.5.1.3). Catalysed by dihydrofolate reductase: ABCW42_15800.
* 4-Amino-5-hydroxymethyl-2-methylpyrimidine => 4-Amino-2-methyl-5-(phosphooxymethyl)pyrimidine. ATP + 4-Amino-5-hydroxymethyl-2-methylpyrimidine <=> ADP + 4-Amino-2-methyl-5-(phosphooxymethyl)pyrimidine (R03471, EC 2.7.1.49). Catalysed by hydroxymethylpyrimidine kinase / phosphomethylpyrimidine kinase / thiamine-phosphate diphosphorylase: thiD.
* Enzyme N6-(dihydrolipoyl)lysine <=> Enzyme N6-(lipoyl)lysine. Enzyme N6-(dihydrolipoyl)lysine + NAD+ <=> Enzyme N6-(lipoyl)lysine + NADH + H+ (R07618, EC 1.8.1.4). Catalysed by dihydrolipoyl dehydrogenase: lpdA (ABCW42_08200).
* L-Methionine => S-Adenosyl-L-methionine. Orthophosphate + Diphosphate + S-Adenosyl-L-methionine <=> ATP + L-Methionine + H2O (R00177, EC 2.5.1.6). Catalysed by S-adenosylmethionine synthetase: metK (ABCW42_10475).
* Nicotinamide => Nicotinate. Nicotinamide + H2O <=> Nicotinate + Ammonia (R01268, EC 3.5.1.19). Catalysed by nicotinamidase/pyrazinamidase: ABCW42_13530.
* Nicotinate => Nicotinate D-ribonucleotide. Nicotinate D-ribonucleotide + Diphosphate + ADP + Orthophosphate <=> Nicotinate + 5-Phospho-alpha-D-ribose 1-diphosphate + ATP + H2O + H+ (R01724, EC 6.3.4.21). Catalysed by nicotinate phosphoribosyltransferase: ABCW42_13525.
* L-Cysteine => [Enzyme]-S-sulfanylcysteine. [Enzyme]-cysteine + L-Cysteine <=> [Enzyme]-S-sulfanylcysteine + L-Alanine (R07460, EC 2.8.1.7). Catalysed by cysteine desulfurase: ABCW42_13380, ABCW42_14245.
* Octanoic acid => [Lipoyl-carrier protein E2]-N6-octanoyl-L-lysine. ATP + Octanoic acid + Lipoyl-carrier protein E2 <=> [Lipoyl-carrier protein E2]-N6-octanoyl-L-lysine + AMP + Diphosphate (R12429, EC 6.3.1.20). Catalysed by lipoate---protein ligase: ABCW42_11725.
* 7,8-Dihydrobiopterin => Tetrahydrobiopterin. Tetrahydrobiopterin + NADP+ <=> 7,8-Dihydrobiopterin + NADPH + H+ (R11765, EC 1.5.1.3). Catalysed by dihydrofolate reductase: ABCW42_15800.
* THF-polyglutamate <=> THF-polyglutamate. ATP + THF-polyglutamate(n) + L-Glutamate <=> ADP + Orthophosphate + THF-polyglutamate(n+1) (R04241, EC 6.3.2.17). Catalysed by dihydrofolate synthase / folylpolyglutamate synthase: ABCW42_12645.

## Modules complete in this genome
* Adenine ribonucleotide biosynthesis, IMP => ADP,ATP (M00049)
* Pyrimidine ribonucleotide biosynthesis, UMP => UDP/UTP,CDP/CTP (M00052)
* C1-unit interconversion, prokaryotes (M00140)
* NAD biosynthesis, aspartate => quinolinate => NAD (M00115)
* Coenzyme A biosynthesis, pantothenate => CoA (M00120)
* Biotin biosynthesis, pimeloyl-ACP/CoA => biotin (M00123)
* Siroheme biosynthesis, glutamyl-tRNA => siroheme (M00846)
* Lipoic acid biosynthesis, plants and bacteria, octanoyl-ACP => dihydrolipoyl-E2/H (M00881)
* Heme biosynthesis, bacteria, glutamyl-tRNA => coproporphyrin III => heme (M00926)
* Pyridoxal phosphate biosynthesis, R5P + glyceraldehyde-3P + glutamine => pyridoxal-P (M00916)
